AGORA2 Escherichia coli 99 1781: Valine, leucine, and isoleucine metabolism
Organism: Escherichia coli 99 1781
32 reactions and 37 genes.

reaction | equation | compartment | EC | gene rule | PMID
acyl-CoA dehydrogenase (Isobutiryl-CoA) | 2 isobutyryl-CoA(4-) + O2 → 2 2-Methylprop-2-enoyl-CoA + 2 H2O | cytosol | 1.3.8.1 | BC65_RS21805 | -
(2S)-alpha-Leucine 2,3-aminomutase | L-leucine ⇌ (3R)-beta-Leucine | cytosol | - | BC65_RS09950 | -
dihydroxy-acid dehydratase (2,3-dihydroxy-3-methylbutanoate) | (R)-2,3-Dihydroxy-3-methylbutanoate → 3-methyl-2-oxobutanoate + H2O | cytosol | 4.2.1.9 | 1005439.3.4702.peg | -
3-methyl-2-oxobutanoate synthase | 3-Carboxy-3-hydroxy-4-methylpentanoate + CoA + H+ ⇌ 3-methyl-2-oxobutanoate + Acetyl-CoA + H2O | cytosol | 2.3.3.13, 4.1.3.12 | 1005439.3.254.peg | -
Valine Transaminase | 2-Oxoglutarate + L-valine ⇌ 3-methyl-2-oxobutanoate + L-glutamate | cytosol | 2.6.1.42, 2.6.1.6 | 1005439.3.4701_18.peg | -
Valine-pyruvate aminotransferase, reversible | Pyruvate + L-valine ⇌ 3-methyl-2-oxobutanoate + L-alanine | cytosol | 2.6.1.66 | 1005439.3.1784.peg | -
Isoleucine Transaminase | 2-Oxoglutarate + L-isoleucine ⇌ 3-methyl-2-oxopentanoate + L-glutamate | cytosol | 2.6.1.42 | 1005439.3.4701_18.peg | -
2-oxoisovalerate dehydrogenase (acylating; 3-methyl-2-oxopentanoate) | 3-methyl-2-oxopentanoate + CoA + NAD+ → 2-methylbutanoyl-CoA(4-) + CO2 + NADH | cytosol | 1.2.1.25 | - | -
(S)-2-methylbutanoyl-CoA:oxygen 2,3-oxidoreductase | 2 2-methylbutanoyl-CoA(4-) + O2 → 2 2-methylcrotonoyl-CoA(4-) + 2 H2O | cytosol | 1.3.8.1 | BC65_RS21805 | -
Leucine Transaminase | 2-Oxoglutarate + L-leucine ⇌ 4-methyl-2-oxopentanoate + L-glutamate | cytosol | 2.6.1.42, 2.6.1.6, 2.6.1.67 | 1005439.3.4701_18.peg | -
2-oxoisovalerate dehydrogenase (acylating; 4-methyl-2-oxopentaoate) | 4-methyl-2-oxopentanoate + CoA + NAD+ ⇌ CO2 + Isovaleryl-CoA + NADH | cytosol | 1.2.1.25 | - | -
3 hydroxyisobutyrate dehydrogenase | 3-hydroxy-2-methylpropanoate + NAD+ → 2-methyl-3-oxopropanoate + H+ + NADH | cytosol | 1.1.1.31 | BC65_RS09595 or BC65_RS02140 | -
(2R,3S)-3-methylmalate:NAD+ oxidoreductase | D-erythro-3-Methylmalate + NAD+ → 2-Oxobutanoate + CO2 + NADH | cytosol | - | 1005439.3.253.peg | -
(S)-2-Aceto-2-hydroxybutanoate pyruvate-lyase (carboxylating) | 2-Oxobutanoate + Hydroxy ethyl Thiamin diphosphate ⇌ (S)-2-Aceto-2-hydroxybutanoate + Thiamine diphosphate | cytosol | 2.2.1.6 | 1005439.3.258_6.peg or 1005439.3.259_7.peg or 1005439.3.4607_7.peg or 1005439.3.4608_6.peg or 1005439.3.4699_6.peg or 1005439.3.4700_7.peg | -
(S)-2-Aceto-2-hydroxybutanoate isomerase | (S)-2-Aceto-2-hydroxybutanoate ⇌ (R)-3-Hydroxy-3-methyl-2-oxopentanoate | cytosol | 1.1.1.86, 5.4.99.3 | (WP_001301798.1 or BC65_RS02495) or (WP_001301798.1 or BC65_RS02495) | -
(R)-2,3-Dihydroxy-3-methylpentanoate:NADP+ oxidoreductase | (R)-2,3-Dihydroxy-3-methylpentanoate + NADP+ ⇌ (R)-3-Hydroxy-3-methyl-2-oxopentanoate + H+ + NADPH | cytosol | 1.1.1.86 | (BC65_RS02495 or WP_001301798.1) or (WP_001301798.1 or BC65_RS02495) | -
ketol-acid reductoisomerase (2-Acetolactate) | (S)-2-Aceto-2-hydroxybutanoate + H+ + NADPH ⇌ (R)-2,3-Dihydroxy-3-methylpentanoate + NADP+ | cytosol | 1.1.1.86 | 1005439.3.4705.peg | -
Dihydroxy-acid dehydratase (2,3-dihydroxy-3-methylpentanoate) | (R)-2,3-Dihydroxy-3-methylpentanoate → 3-methyl-2-oxopentanoate + H2O | cytosol | 4.2.1.9 | 1005439.3.4702.peg | -
pyruvatethiamin diphosphate acetaldehydetransferase | H+ + Pyruvate + Thiamine diphosphate → CO2 + Hydroxy ethyl Thiamin diphosphate | cytosol | 2.2.1.6 | ((BC65_RS02960 or WP_001301948.1 or BC65_RS02520 or BC65_RS22595) and (BC65_RS02955 or BC65_RS02525 or BC65_RS22600)) or (BC65_RS22430 or WP_000003820.1) or (WP_000751612.1 or WP_000168421.1) | -
2-Acetolactate pyruvate-lyase (carboxylating) | (S)-2-Acetolactate + Thiamine diphosphate ⇌ Hydroxy ethyl Thiamin diphosphate + Pyruvate | cytosol | 2.2.1.6 | 1005439.3.258_6.peg or 1005439.3.259_7.peg or 1005439.3.4607_7.peg or 1005439.3.4608_6.peg or 1005439.3.4699_6.peg or 1005439.3.4700_7.peg | -
acetolactate synthase | H+ + 2 Pyruvate → (S)-2-Acetolactate + CO2 | cytosol | 2.2.1.6 | WP_000168421.1 or WP_000751612.1 | -
(S)-2-Acetolactate isomerase | (S)-2-Acetolactate ⇌ 2-Oxo-3-hydroxyisovalerate | cytosol | 5.4.99.3, 1.1.1.86 | 1005439.3.4705.peg | -
ketol-acid reductoisomerase (2,3-dihydroxy-3-methylbutanoate) | (R)-2,3-Dihydroxy-3-methylbutanoate + NADP+ ⇌ 2-Oxo-3-hydroxyisovalerate + H+ + NADPH | cytosol | 1.1.1.86 | 1005439.3.4705.peg | -
ketol-acid reductoisomerase (2,3-dihydroxy-3-methylbutanoate) | (R)-2,3-Dihydroxy-3-methylbutanoate + NADP+ ⇌ (S)-2-Acetolactate + H+ + NADPH | cytosol | 1.1.1.86 | 1005439.3.4705.peg | -
Lipoamide synthase | S-Acetyldihydrolipoamide + Thiamine diphosphate → Hydroxy ethyl Thiamin diphosphate + lipoamide | cytosol | 1.2.4.1 | WP_000003820.1 or BC65_RS22430 | -
3-isopropylmalate dehydrogenase (EC 1.1.1.85) | 3-Carboxy-2-hydroxy-4-methylpentanoate + NAD+ ⇌ 3-Carboxy-4-methyl-2-oxopentanoate + H+ + NADH | cytosol | 1.1.1.85 | 1005439.3.253.peg | -
2-Oxo-4-methyl-3-carboxypentanoate decarboxylation | 3-Carboxy-4-methyl-2-oxopentanoate + H+ → 4-methyl-2-oxopentanoate + CO2 | cytosol | 1.1.1.85 | - | -
3-isopropylmalate dehydratase | 3-Carboxy-2-hydroxy-4-methylpentanoate ⇌ 2-Isopropylmaleate + H2O | cytosol | 4.2.1.33 | 1005439.3.251_16.peg or 1005439.3.252_15.peg | -
2-isopropylmalate hydratase | 2-Isopropylmaleate + H2O ⇌ 3-Carboxy-3-hydroxy-4-methylpentanoate | cytosol | 4.2.1.33 | 1005439.3.251_16.peg or 1005439.3.252_15.peg | -
2-Methylacetyl-CoA thiolase | 2-methylacetoacetyl-CoA(4-) + CoA → Acetyl-CoA + Propanoyl-CoA | cytosol | 2.3.1.16 | WP_000438736.1 or WP_000531969.1 or BC65_RS09590 or BC65_RS02145 | -
Methylmalonyl Coenzyme A Decarboxylase | H+ + (S)-methylmalonyl-CoA(5-) → CO2 + Propanoyl-CoA | cytosol | 4.1.1.9 | WP_000122080.1 or BC65_RS06440 | -
(2R,3S)-2-methylmalyl-CoA hydro-lyase (2-methylfumaryl-CoA-forming) | L-erythro-3-Methylmalyl-CoA ⇌ H2O + H+ + Mesaconyl-CoA | cytosol | - | BC65_RS02140 or BC65_RS09595 | -

Genes: BC65_RS02495, WP_001301798.1, 1005439.3.254.peg, 1005439.3.258_6.peg, 1005439.3.259_7.peg, 1005439.3.4607_7.peg, 1005439.3.4608_6.peg, 1005439.3.4699_6.peg, 1005439.3.4700_7.peg, WP_000168421.1, WP_000751612.1, BC65_RS02960, WP_001301948.1, BC65_RS02520, BC65_RS22595, BC65_RS02955, BC65_RS02525, BC65_RS22600, BC65_RS22430, WP_000003820.1, BC65_RS21805, 1005439.3.4705.peg, BC65_RS09950, 1005439.3.4702.peg, BC65_RS09595, BC65_RS02140, 1005439.3.4701_18.peg, 1005439.3.253.peg, 1005439.3.251_16.peg, 1005439.3.252_15.peg, WP_000438736.1, WP_000531969.1, BC65_RS09590, BC65_RS02145, WP_000122080.1, BC65_RS06440, 1005439.3.1784.peg